# Cardiolipin Biosynthesis CL(a-13:0/i-15:0/16:0/i-19:0) (PW532930)

Organism: Mus musculus
Category: Metabolic
Propagated by homology from PW406414

## Summary
Cardiolipin (CL) is an important component of the inner mitochondrial membrane where it constitutes about 20% of the total lipid composition. It is essential for the optimal function of numerous enzymes that are involved in mitochondrial energy metabolism (Wikipedia). Cardiolipin biosynthesis occurs mainly in the mitochondria, but there also exists an alternative synthesis route for CDP-diacylglycerol that takes place in the endoplasmic reticulum. This second route may supplement this pathway. All membrane-localized enzymes are coloured dark green in the image. First, dihydroxyacetone phosphate (or glycerone phosphate) from glycolysis is used by the cytosolic enzyme glycerol-3-phosphate dehydrogenase [NAD(+)] to synthesize sn-glycerol 3-phosphate. Second, the mitochondrial outer membrane enzyme glycerol-3-phosphate acyltransferase esterifies an acyl-group to the sn-1 position of sn-glycerol 3-phosphate to form 1-acyl-sn-glycerol 3-phosphate (lysophosphatidic acid or LPA). Third, the enzyme 1-acyl-sn-glycerol-3-phosphate acyltransferase converts LPA into phosphatidic acid (PA or 1,2-diacyl-sn-glycerol 3-phosphate) by esterifying an acyl-group to the sn-2 position of the glycerol backbone. PA is then transferred to the inner mitochondrial membrane to continue cardiolipin synthesis. Fourth, magnesium-dependent phosphatidate cytidylyltransferase catalyzes the conversion of PA into CDP-diacylglycerol. Fifth, CDP-diacylglycerol--glycerol-3-phosphate 3-phosphatidyltransferase synthesizes phosphatidylglycerophosphate (PGP). Sixth, phosphatidylglycerophosphatase and protein-tyrosine phosphatase dephosphorylates PGP to form phosphatidylglycerol (PG). Last, cardiolipin synthase catalyzes the synthesis of cardiolipin by transferring a phosphatidyl group from a second CDP-diacylglycerol to PG. It requires a divalent metal cation cofactor.

## Reactions among these elements
1. Dihydroxyacetone phosphate + NADH => Glycerol 3-phosphate + NAD; enzyme: Glycerol-3-phosphate dehydrogenase [NAD(+)], cytoplasmic (Gpd1)
2. Anteisotridecanoyl-CoA + Glycerol 3-phosphate => Coenzyme A + LysoPA(a-13:0/0:0); enzyme: Glycerol-3-phosphate acyltransferase
3. LysoPA(a-13:0/0:0) + Isopentadecanoyl-CoA => PA(a-13:0/i-15:0) + Coenzyme A; enzyme: 1-Acyl-sn-glycerol-3-phosphate acyltransferase epsilon
4. Cytidine triphosphate + PA(a-13:0/i-15:0) => Pyrophosphate + CDP-DG(a-13:0/i-15:0); enzyme: Phosphatidate cytidylyltransferase 2
5. CDP-DG(a-13:0/i-15:0) + Glycerol 3-phosphate => PGP(a-13:0/i-15:0) + Cytidine monophosphate; enzyme: CDP-diacylglycerol--glycerol-3-phosphate 3-phosphatidyltransferase, mitochondrial

## Proteins
Glycerol-3-phosphate dehydrogenase [NAD(+)], cytoplasmic (Gpd1, P13707); Glycerol-3-phosphate dehydrogenase [NAD(+)], cytoplasmic (Gpd1, Q5DTS5); 1-Acyl-sn-glycerol-3-phosphate acyltransferase epsilon (Agpat5, Q9D1E8); 1-acyl-sn-glycerol-3-phosphate acyltransferase epsilon (Agpat5, Q8CGN6); Phosphatidate cytidylyltransferase 2 (Cds2, Q99L43); Phosphatidate cytidylyltransferase 2 (Cds2, Q6NSU1); CDP-diacylglycerol--glycerol-3-phosphate 3-phosphatidyltransferase, mitochondrial (Pgs1, Q8BHF7); CDP-diacylglycerol--glycerol-3-phosphate 3-phosphatidyltransferase, mitochondrial (Pgs1, Q8R4R7); Phosphatidylglycerophosphatase and protein-tyrosine phosphatase 1 (Ptpmt1, Q66GT5); Phosphatidylglycerophosphatase and protein-tyrosine phosphatase 1 (Ptpmt1, Q9D622); Glycerol-3-phosphate acyltransferase; Cardiolipin synthase

## Genes in the diagram
Gpam, Crls1

## Metabolites
Anteisotridecanoyl-CoA; CDP-DG(16:0/i-19:0); CDP-DG(a-13:0/i-15:0); Coenzyme A; Cytidine monophosphate; Cytidine triphosphate; Dihydroxyacetone phosphate; Glycerol 3-phosphate; Hydrogen Ion; Isopentadecanoyl-CoA; LysoPA(a-13:0/0:0); NAD; NADH; PA(a-13:0/i-15:0); PG(16:0/16:0); PGP(a-13:0/i-15:0); Phosphate; Pyrophosphate; Water